Organism: Bacteroides caccae ATCC 43185
Category: Metabolite Pathway / Metabolic
Propagated by homology from SMP0002110

Summary
Sedoheptulose bisphospate bypass pathway demonstrates a series of reaction that form D-Erythrose 4-phosphate for pentose phosphate pathway and glycerone phosphate for glycolysis and pyruvate dehydrogenase pathway. D-Sedoheptulose 7-phosphate is obtained from pentose phosphate pathway, which later converted to sedoheptulose 1,7-bisphosphate via 6-phosphofructokinase-1. Fructose-bisphosphate aldolase class 2 catalyzes sedoheptulose 1,7-bisphosphate to form D-Erythrose 4-phosphate and pyruvate dehydrogenase.

Pathway: Sedoheptulose Bisphosphate Bypass (SMP0486586)